# Starch and sucrose metabolism - Blochmannia endosymbiont of Camponotus modoc
KEGG pathway bem00500
Organism: Blochmannia endosymbiont of Camponotus modoc (Prokaryotes > Bacteria > Enterobacteria > Blochmanniella)
Genes are placed on KEGG's reference pathway by orthology. The organism may not use every step.
Class: Metabolism > Carbohydrate metabolism

Reactions:
* D-Glucose 1-phosphate <=> D-Glucose 6-phosphate (R08639, EC 5.4.2.2). Catalysed by phosphoglucomutase: M9396_00780.
* D-Glucose 6-phosphate <=> D-Fructose 6-phosphate (R00771, EC 5.3.1.9). Catalysed by glucose-6-phosphate isomerase: pgi (M9396_02470).
